N-Glycan biosynthesis in Cardinium endosymbiont cEper1 of Encarsia pergandiella
Subsystem of Path2Models BMID000000142493, a genome-scale metabolic model of Cardinium endosymbiont cEper1 of Encarsia pergandiella. It holds 1 reaction and 1 gene.
The model assigns no subsystems; reactions are grouped by the KEGG pathway of their KEGG reaction, so a group may be only a fragment of its pathway. Arrows are two-way because the pipeline did not curate directions.

1. GDPmannose:dolichyl-phosphate O-beta-D-mannosyltransferase (MNXR59218_i), EC 2.4.1.83
   H(+) + GDP-alpha-D-mannose + Dolichyl phosphate ⇌ Dolichyl phosphate D-mannose + GDP(2-)  (intracellular)
   Genes: CAHE_0059
   KEGG R01009